A KEGG organism pathway
Organism: Bordetella pertussis CS (Prokaryotes > Bacteria > Betaproteobacteria > Bordetella)
Derived from the reference map by orthology, which does not show that the pathway is active here.

Genes:
mutS (BPTD_1548): DNA mismatch repair protein MutS [K03555]
mutL (BPTD_0285): DNA mismatch repair protein [K03572]
uvrD (BPTD_1737): DNA helicase II [K03657; EC 5.6.2.4]
BPTD_1950: ATP-dependent DNA helicase [K03657; EC 5.6.2.4]
xseA (BPTD_2718): exodeoxyribonuclease VII large subunit [K03601; EC 3.1.11.6]
xseB (BPTD_2753): exodeoxyribonuclease VII small subunit [K03602; EC 3.1.11.6]
recJ (BPTD_1097): single-stranded-DNA-specific exonuclease [K07462; EC 3.1.-.-]
ssb (BPTD_3607): single-strand binding protein [K03111]
dnaE (BPTD_2291): DNA polymerase III subunit alpha [K02337; EC 2.7.7.7]
dnaN (BPTD_0502): DNA polymerase III subunit beta [K02338; EC 2.7.7.7]
dnaX (BPTD_1532): DNA polymerase III subunits gamma and tau [K02343; EC 2.7.7.7]
holA (BPTD_2010): DNA polymerase III subunit delta [K02340; EC 2.7.7.7]
holB (BPTD_1825): DNA polymerase III, delta subunit [K02341; EC 2.7.7.7]
dnaQ (BPTD_0421): DNA polymerase III subunit epsilon [K02342; EC 2.7.7.7]
BPTD_1992: putative exonuclease [K02342; EC 2.7.7.7]
BPTD_2379: hypothetical protein [K02339; EC 2.7.7.7]
ligA (BPTD_3507): DNA ligase [K01972; EC 6.5.1.2]

The pathway described above: Mismatch repair - Bordetella pertussis CS
KEGG pathway bpc03430
Class: Genetic Information Processing > Replication and repair

DNA mismatch repair (MMR) is a highly conserved biological pathway that plays a key role in maintaining genomic stability. MMR corrects DNA mismatches generated during DNA replication, thereby preventing mutations from becoming permanent in dividing cells. MMR also suppresses homologous recombination and was recently shown to play a role in DNA damage signaling. Defects in MMR are associated with genome-wide instability, predisposition to certain types of cancer including HNPCC, resistance to certain chemotherapeutic agents, and abnormalities in meiosis and sterility in mammalian systems. The Escherichia coli MMR pathway has been extensively studied and is well characterized. In E. coli, the mismatch-activated MutS-MutL-ATP complex licenses MutH to incise the nearest unmethylated GATC sequence. UvrD and an exonuclease generate a gap. This gap is filled by pol III and DNA ligase. The GATC sites are then methylated by Dam. Several human MMR proteins have been identified based on their homology to E. coli MMR proteins. These include human homologs of MutS and MutL. Although E. coli MutS and MutL proteins are homodimers, human MutS and MutL homologs are heterodimers. The role of hemimethylated dGATC sites as a signal for strand discrimination is not conserved from E. coli to human. Human MMR is presumed to be nick-directed in vivo, and is thought to discriminate daughter and template strands using a strand-specific nick.
